Xylan Metabolism in an organism or community that the file does not name
Subsystem of SRR9220772.asm1 (Gibbons-Lab/2021_microbiome_course_data), a genome-scale metabolic model of an organism or community that the file does not name. It holds 4 reactions and 2 genes.
The model file names no subsystems; reactions are grouped by the subsystem or pathway that their identifiers have in BiGG, VMH, KEGG or MetaCyc, so a group may be only a fragment of its pathway.

reaction | equation | compartment | EC | gene rule | PMID
GLCURS1: Alpha-glucuronidase, de-branching xylan | H2O + Xylan (4 backbone units, 1 glcur side chain) ⇌ D-Glucuronate + Xylotetraose | cytosol | - | - | -
XYLOS1: Exo-xylosidase | 3 H2O + Xylotetraose ⇌ 4 D-Xylose | cytosol | - | k141_11_120 or k141_11_124 | -
XYLOS2: Exo-xylosidase | 2 H2O + Xylotriose ⇌ 3 D-Xylose | cytosol | - | k141_11_120 or k141_11_124 | -
XYLOS3: Exo-xylosidase | H2O + Xylobiose ⇌ 2 D-Xylose | cytosol | - | k141_11_120 or k141_11_124 | -